D-galacturonate degradation I in an organism or community that the file does not name
Subsystem of output_pathwaytools_IAI1 (PaulineGHG/aucomana), a genome-scale metabolic model of an organism or community that the file does not name. It holds 5 reactions and 5 genes.

1. altronate oxidoreductase, NAD-dependent
   NAD+ + D-altronate <-> H+ + NADH + D-tagaturonate  (cytosol)
   Genes: ECIAI1_1533

2. uronate isomerase
   aldehydo-D-galacturonate <-> D-tagaturonate  (cytosol)
   Genes: ECIAI1_3238

3. altronate hydrolase
   D-altronate -> H2O + 2-dehydro-3-deoxy-D-gluconate  (cytosol)
   Genes: ECIAI1_3237

4. ketodeoxygluconokinase
   2-dehydro-3-deoxy-D-gluconate + ATP -> H+ + 2-dehydro-3-deoxy-D-gluconate 6-phosphate + ADP  (cytosol)
   Genes: ECIAI1_3677

5. multifunctional 2-keto-3-deoxygluconate 6-phosphate aldolase and 2-keto-4-hydroxyglutarate aldolase and oxaloacetate decarboxylase
   2-dehydro-3-deoxy-D-gluconate 6-phosphate -> pyruvate + D-glyceraldehyde 3-phosphate  (cytosol)
   Genes: ECIAI1_1923